Fructose and mannose metabolism in Cutibacterium acnes KPA171202
Subsystem of Cutibacterium_acnes_KPA171202_SEED_model (Waschina/gapseqEval), a genome-scale metabolic model of Cutibacterium acnes KPA171202. It holds 8 reactions and 10 genes.
The model file names no subsystems; reactions are grouped by the subsystem or pathway that their identifiers have in BiGG, VMH, KEGG or MetaCyc, so a group may be only a fragment of its pathway.

1. GTP:alpha-D-mannose-1-phosphate guanylyltransferase (rxn00641_c0), EC 2.7.7.13
   GTP + D-Mannose1-phosphate <-> PPi + GDP-mannose  (cytosol_0)
   Genes: fig|267747.46.peg.1845 or fig|267747.46.peg.1845

2. ATP:6-deoxy-L-galactose 1-phosphotransferase (rxn02262_c0), EC 2.7.1.52
   ATP + L-Fucose <-> ADP + H+ + L-Fucose 1-phosphate  (cytosol_0)
   Genes: fig|267747.46.peg.158

3. D-Glucitol:NAD+ 2-oxidoreductase (rxn00634_c0), EC 1.1.1.124, 1.1.1.138, 1.1.1.14
   NAD + Sorbitol <-> NADH + H+ + D-Fructose  (cytosol_0)
   Genes: fig|267747.46.peg.1010

4. ATP:D-fructose 1-phosphotransferase (rxn00627_c0), EC 2.7.1.3
   ATP + D-Fructose <-> ADP + H+ + D-fructose-1-phosphate  (cytosol_0)
   Genes: fig|267747.46.peg.1956

5. ATP:D-fructose-1-phosphate 6-phosphotransferase (rxn01492_c0), EC 2.7.1.56
   ATP + D-fructose-1-phosphate <-> ADP + H+ + D-fructose-1,6-bisphosphate  (cytosol_0)
   Genes: (unknown gene and fig|267747.46.peg.158) or (fig|267747.46.peg.2361 or fig|267747.46.peg.2465)

6. D-Fructose 1-phosphate D-glyceraldehyde-3-phosphate-lyase (rxn01870_c0), EC 4.1.2.13
   D-fructose-1-phosphate <-> Glycerone-phosphate + D-Glyceraldehyde  (cytosol_0)
   Genes: fig|267747.46.peg.2172

7. ATP:D-glyceraldehyde 3-phosphotransferase (rxn00780_c0), EC 2.7.1.28
   ATP + D-Glyceraldehyde <-> ADP + H+ + Glyceraldehyde3-phosphate  (cytosol_0)
   Genes: fig|267747.46.peg.2477

8. L fucose aldose ketose isomerase (rxn02263_c0), EC 5.3.1.25, 5.3.1.3
   L-Fucose <-> L-Fuculose  (cytosol_0)
   Genes: fig|267747.46.peg.671 or fig|267747.46.peg.670